Polyprenyl Metabolism in Mobiluncus curtisii ATCC 43063
Subsystem of EMBL GEMs Mobiluncus curtisii ATCC 43063, a genome-scale metabolic model of Mobiluncus curtisii ATCC 43063. It holds 4 reactions and 1 gene.
The model file names no subsystems; reactions are grouped by the subsystem or pathway that their identifiers have in BiGG, VMH, KEGG or MetaCyc, so a group may be only a fragment of its pathway.

1. DCPDPS
   Farnesyl diphosphate + 7 Isopentenyl diphosphate → 7 Diphosphate + (E,E,E,E,E,E,E,Z,Z) Decaprenyl diphosphate  (cytosol)

2. UDPDPS2
   Isopentenyl diphosphate + (E,E,E,E,E,E,E,Z,Z) Decaprenyl diphosphate → Diphosphate + Undecaprenyl diphosphate  (cytosol)
   Genes: uppS

3. Decaprenyl synthase, EC 2.5.1.91
   Farnesyl diphosphate + 7 Isopentenyl diphosphate → 7 Diphosphate + All trans Decaprenyl diphosphate  (cytosol)

4. Undecaprenyl-diphosphate synthase
   Isopentenyl diphosphate + All trans Decaprenyl diphosphate → Diphosphate + Undecaprenyl diphosphate  (cytosol)
   Genes: uppS